Path2Models BMID000000142129: Starch and sucrose metabolism
Organism: Streptococcus suis ST1
22 reactions and 21 genes.
The model assigns no subsystems; reactions are grouped by the KEGG pathway of their KEGG reaction, so a group may be only a fragment of its pathway. Arrows are two-way because the pipeline did not curate directions.

- beta-D-fructofuranose 6-phosphate(2-) ⇌ alpha-D-glucose 6-phosphate(2-) in the intracellular. alpha-D-Glucose 6-phosphate ketol-isomerase (EC 5.3.1.9), encoded by SSUST1_1948.
- alpha-D-glucose 6-phosphate(2-) ⇌ alpha-D-glucose 1-phosphate(2-) in the intracellular. alpha-D-Glucose 1-phosphate 1,6-phosphomutase (EC 5.4.2.10, 5.4.2.2, 5.4.2.5, 5.4.2.6, 5.4.2.8), encoded by SSUST1_1130.
- H(+) + diphosphate(3-) + UDP-D-glucose(2-) ⇌ H(+) + UTP (3-) + alpha-D-glucose 1-phosphate(2-) in the intracellular. UTP:alpha-D-glucose-1-phosphate uridylyltransferase (EC 2.7.7.9), encoded by SSUST1_1940.
- H(+) + ATP + alpha-D-glucose 1-phosphate(2-) ⇌ diphosphate(3-) + ADP-D-glucose in the intracellular. ATP:alpha-D-glucose-1-phosphate adenylyltransferase (EC 2.7.7.27), encoded by SSUST1_0929 or SSUST1_0930.
- linear maltodextrin + ADP ⇌ ADP-D-glucose + linear maltodextrin in the intracellular. ADP-glucose:1,4-alpha-D-glucan 4-alpha-D-glucosyltransferase (EC 2.4.1.21), encoded by SSUST1_0928.
- linear maltodextrin ⇌ starch in the intracellular. 1,4-alpha-D-Glucan:1,4-alpha-D-glucan 6-alpha-D-(1,4-alpha-D-glucano)-transferase (EC 2.4.1.18), encoded by SSUST1_0927.
- linear maltodextrin + alpha-D-glucose 1-phosphate(2-) ⇌ starch + phosphate in the intracellular. 1,4-alpha-D-Glucan:orthophosphate alpha-D-glucosyltransferase (EC 2.4.1.1), encoded by SSUST1_0392 or SSUST1_1295.
- maltose ⇌ D-glucopyranose + linear maltodextrin in the intracellular. 1,4-alpha-D-Glucan:1,4-alpha-D-glucan 4-alpha-D-glycosyltransferase (EC 2.4.1.25), encoded by SSUST1_2026.
- H2O + alpha,alpha-trehalose 6-phosphate(2-) ⇌ D-glucopyranose + beta-D-glucose 6-phosphate(2-) in the intracellular. alpha,alpha-Trehalose-6-phosphate phosphoglucohydrolase (EC 3.2.1.122, 3.2.1.93), encoded by SSUST1_0227.
- H(+) + alpha-D-glucose 6-phosphate(2-) + ADP ⇌ ATP + alpha-D-glucose in the intracellular. ATP:alpha-D-glucose 6-phosphotransferase (EC 2.7.1.1, 2.7.1.2), encoded by SSUST1_1005.
- sucrose + H2O ⇌ beta-D-fructofuranose + alpha-D-glucose in the intracellular. sucrose alpha-glucohydrolase (EC 3.2.1.20, 3.2.1.21, 3.2.1.22, 3.2.1.26, 3.2.1.48), encoded by SSUST1_0622 or SSUST1_1703.
- H2O + D-glucoside ⇌ a primary alcohol + alpha-D-glucose in the intracellular. D-Glucoside glucohydrolase (EC 3.2.1.21), encoded by SSUST1_2039 or SSUST1_2041.
- acceptor beta-D-glucuronoside + H2O ⇌ D-glucopyranuronate + a primary alcohol in the intracellular. beta-D-glucuronoside glucuronosohydrolase (EC 3.2.1.31), encoded by SSUST1_0794.
- maltose + H2O ⇌ 2 alpha-D-glucose in the intracellular. maltose glucohydrolase (EC 3.2.1.20), encoded by SSUST1_2026.
- H2O + alpha-D-glucose 6-phosphate(2-) ⇌ phosphate + alpha-D-glucose in the intracellular. alpha-D-Glucose 6-phosphate phosphohydrolase (EC 3.1.3.9), encoded by SSUST1_1005.
- H(+) + ADP + beta-D-fructofuranose 6-phosphate(2-) ⇌ beta-D-fructofuranose + ATP in the intracellular. ATP:D-fructose 6-phosphotransferase (EC 2.7.1.1, 2.7.1.4), encoded by SSUST1_1701.
- H2O + Sucrose 6-phosphate ⇌ beta-D-fructofuranose + alpha-D-glucose 6-phosphate(2-) in the intracellular. Sucrose 6-phosphate fructohydrolase (EC 3.2.1.26, 3.2.1.-), encoded by SSUST1_0622 or SSUST1_1703.
- H2O + cellobiose ⇌ 2 beta-D-glucose in the intracellular. cellobiose glucohydrolase (EC 3.2.1.21), encoded by SSUST1_2039 or SSUST1_2041.
- H2O + Cellulose ⇌ beta-D-glucose + Cellulose in the intracellular. 1,4-beta-D-Glucan glucohydrolase (EC 3.2.1.21), encoded by SSUST1_2039 or SSUST1_2041.
- 2 H(+) + Sucrose 6-phosphate + Protein histidine ⇌ sucrose + Protein N(pi)-phospho-L-histidine in the intracellular. protein-Npi-phospho-L-histidine:sugar phosphotransferase (EC 2.7.1.69), encoded by SSUST1_1702.
- 2 H(+) + alpha,alpha-trehalose 6-phosphate(2-) + Protein histidine ⇌ alpha,alpha-trehalose + Protein N(pi)-phospho-L-histidine in the intracellular. R02780 (EC 2.7.1.69), encoded by SSUST1_0228 or SSUST1_0396.
- 2 H(+) + maltose 6'-phosphate(2-) + Protein histidine ⇌ maltose + Protein N(pi)-phospho-L-histidine in the intracellular. Protein-N(pai)-phosphohistidine:sugar N(pai)-phosphotransferase (EC 2.7.1.69), encoded by SSUST1_0396.